EMBL GEMs Turicibacter sanguinis 2789STDY5834851, a genome-scale metabolic model of Turicibacter sanguinis 2789STDY5834851: subsystems with one or two reactions
The model file names no subsystems; reactions are grouped by the subsystem or pathway that their identifiers have in BiGG, VMH, KEGG or MetaCyc, so a group may be only a fragment of its pathway.

- CoA + 3-Oxoadipyl-CoA → Acetyl-CoA + Succinyl-CoA in the cytosol. 3-oxoadipyl-CoA thiolase (EC 2.3.1.174), no gene assigned.
Subsystem: Benzoate degradation

- H+ + 5-Carboxy-2-oxohept-3-enedioate → CO2 + 2-Hydroxyhepta-2-4-dienedioate in the cytosol. 5 carboxy 2 oxohept 3 enedioate decarboxylation, no gene assigned.
- H2O + 2-Oxohept-3-ene-1,7-dioate → 2,4-Dihydroxyhept-2-enedioate in the cytosol. 2-oxo-hept-3-ene-1,7-dioate hydratase (EC 4.2.1.-), encoded by WP_055275484.1.
Subsystem: Tyrosine metabolism

- FMN + H2O → Phosphate + Riboflavin in the cytosol. ACP1 FMN (EC 3.1.3.2), encoded by WP_055276054.1.
Subsystem: Riboflavin metabolism

- Acyl carrier protein + H2O → Apoprotein + H+ + Pantetheine 4'-phosphate in the cytosol. [acyl-carrier-protein] phosphodiesterase (EC 3.1.4.14), encoded by WP_055277618.1.
Subsystem: Vitamins & Cofactor Biosynthesis

- DAMP + DATP ⇌ 2 DADP in the cytosol. Adenylate kinase (d form), encoded by WP_055242991.1.
- CMP + CTP ⇌ 2 CDP in the cytosol. Adenylate kinase, no gene assigned.
Subsystem: Nucleotides

- 5-amino-1-(5-phospho-D-ribosyl)imidazole + ATP + CO2 + H2O → 5-amino-1-(5-phospho-D-ribosyl)imidazole-4-carboxylate + ADP + 2 H+ + Phosphate in the cytosol. Phosphoribosylaminoimidazole carboxylase  ATP dependent, encoded by WP_055276693.1 and WP_055276708.1.
Subsystem: Purine metabolism (De novo)

- 2-Oxoglutarate + D-Alanine ⇌ D-Glutamate + Pyruvate in the cytosol. D-alanine transaminase (EC 2.6.1.21), no gene assigned.
Subsystem: Stickland Reaction

- D-Glyceraldehyde + H+ + NADPH → Glycerol + NADP+ in the cytosol. Alcohol dehydrogenase  glycerol  NADP (EC 1.1.1.72), encoded by WP_055274737.1.
Subsystem: Glycerolipid metabolism

- L-Aspartate + H+ → L-Alanine + CO2 in the cytosol. Aspartate 4-decarboxylase (EC 4.1.1.12), encoded by WP_055275662.1.
- Pyruvate + L-Serine ⇌ L-Alanine + Hydroxypyruvate in the cytosol. Serine-pyruvate aminotransferase (EC 2.6.1.51), encoded by WP_055276702.1.
Subsystem: Alanine, aspartate and glutamate metabolism

- Betaine aldehyde + H2O + NAD+ → Glycine betaine + 2 H+ + NADH in the cytosol. Betaine-aldehyde dehydrogenase (EC 1.2.1.8), no gene assigned.
- NAD+ + Dihydrolipoyl carrier protein LarG → H+ + NADH + Lipoyl carrier protein LarG in the cytosol. Dihydrolipoamide dehydrogenase, no gene assigned.
Subsystem: Glycine, serine and threonine metabolism

- 2 H2O + Cellulose (n=6 repeating units) → 3 Cellobiose in the cytosol. Celluase, no gene assigned.
Subsystem: Cellulose Metabolism

- Choline + NAD+ → Betaine aldehyde + H+ + NADH in the cytosol. Choline dehydrogenase (EC 1.1.1.1), encoded by WP_055276357.1.
Subsystem: Other Amino Acid Metabolism

- ATP + Deoxyadenosine → ADP + DAMP + H+ in the cytosol. Deoxyadenosine kinase (EC 2.7.1.76), encoded by WP_055277508.1.
- ATP + IDP → ADP + ITP in the cytosol. Nucleoside diphosphate kinase  ATPIDP (EC 2.7.4.6), no gene assigned.
Subsystem: Purine metabolism

- CoA + 2 H2O + 1,2-Dihydroxy-1,2-dihydrophenylacetyl-CoA → (3S)-3-Hydroxyadipyl-CoA + Acetyl-CoA + H+ + H2 in the cytosol. 1,2-Dihydroxy-1,2-dihydrophenylacetyl-CoA Hydratase/Isomerase/Ketothiolase complex, no gene assigned.
Subsystem: Phenylacetyl-CoA pathway

- Farnesyl diphosphate + 7 Isopentenyl diphosphate → 7 Diphosphate + All trans Decaprenyl diphosphate in the cytosol. Decaprenyl synthase (EC 2.5.1.91), encoded by WP_055274954.1.
- Isopentenyl diphosphate + All trans Decaprenyl diphosphate → Diphosphate + Undecaprenyl diphosphate in the cytosol. Undecaprenyl-diphosphate synthase, encoded by WP_055274954.1.
Subsystem: Polyprenyl Metabolism

- ATP + 9 CoA + 7 FAD + 8 H2O + 8 NAD+ + Octadecenoate (n-C18:1) → 9 Acetyl-CoA + AMP + 7 FADH2 + 8 H+ + 8 NADH + Diphosphate in the cytosol. FAO10, no gene assigned.
- ATP + 9 CoA + 8 FAD + 8 H2O + 8 NAD+ + Octadecanoate (n-C18:0) → 9 Acetyl-CoA + AMP + 8 FADH2 + 8 H+ + 8 NADH + Diphosphate in the cytosol. Fatty acid oxidation (octadecanoate), no gene assigned.
Subsystem: Fatty Acid Metabolism

- D-Fructose 1-phosphate ⇌ Dihydroxyacetone phosphate + D-Glyceraldehyde in the cytosol. D Fructose 1 phosphate D glyceraldehyde 3 phosphate lyase (EC 4.1.2.13), encoded by WP_055241894.1.
Subsystem: Fructose and mannose metabolism

- Methanesulfonate + O2 + Flavin mononucleotide reduced → Formaldehyde + FMN + H+ + H2O + Sulfite in the cytosol. FmnRD dependent monooxygenase  methanesulfonate, no gene assigned.
Subsystem: Phosphate and sulfur

- ATP + L-Glutamate + Ammonium → ADP + L-Glutamine + H+ + Phosphate in the cytosol. Glutamine synthetase (EC 6.3.1.2), encoded by WP_055242513.1.
- 2-Oxoglutarate + L-Glutamine + H+ + NADH → 2 L-Glutamate + NAD+ in the cytosol. Glutamate synthase  NADH2 (EC 1.4.1.14), encoded by WP_055277325.1.
Subsystem: Glutamate metabolism

- 3 H2O + Beta-1,3/1,4-glucan (Barley, n=4, Glc beta1->3,4 Glc) → 4 D-Glucose in the cytosol. Glucan hydrolysis by beta-1,4- and beta-1,3 glucosidase, encoded by WP_055277495.1.
- 5 H2O + Beta-1,3/1,4-glucan (Barley, n=6, Glc beta1->3,4 Glc) → 6 D-Glucose in the cytosol. Glucan hydrolysis by beta-1,4- and beta-1,3 glucosidase, encoded by WP_055277495.1.
Subsystem: Glucan Metabolism

- ATP + (R)-Glycerate → 3-Phospho-D-glycerate + ADP + H+ in the cytosol. Glycerate kinase (EC 2.7.1.31), encoded by WP_055277530.1.
Subsystem: Glyoxylate Metabolism

- 2 H+ + NADH + Hydroxylamine → H2O + NAD+ + Ammonium in the cytosol. Hydroxylamine reductase (EC 1.7.99.1), encoded by WP_055274978.1.
Subsystem: Nitrite metabolism

- Butanoyl-CoA ⇌ Isobutyryl-CoA in the cytosol. Isobutyryl-CoA mutase (EC 5.4.99.13), no gene assigned.
- Myo-Inositol + NAD+ → H+ + NADH + 2-Inosose in the cytosol. Inositol 2-dehydrogenase (EC 1.1.1.18), encoded by WP_055241390.1.
Subsystem: Central Metabolism

- Isocitrate + NAD+ ⇌ 2-Oxoglutarate + CO2 + NADH in the cytosol. Isocitrate dehydrogenase (NAD) (EC 1.1.1.41), encoded by WP_055275789.1.
Subsystem: Citrate cycle (TCA cycle)

- Menaquinol 8 + 2 Pyruvate + Dihydrolipoyl carrier protein LarG ⇌ 2 D-Lactate + Menaquinone 8 + Lipoyl carrier protein LarG in the cytosol. Lactate dehydrogenase, no gene assigned.
Subsystem: Anaplerotic Pathway

- L-alanine-L-glutamate + H2O → L-Alanine + L-Glutamate in the cytosol. L-alanyl-gamma-L-glutamate peptidase (EC 3.4.13.18), encoded by WP_055276562.1.
Subsystem: Murein Recycling

- H2O + Laminaribiose → 2 D-Glucose in the cytosol. Laminaribiase, encoded by WP_055277495.1.
Subsystem: Laminarine Metabolism

- H+ + NADPH + 0.5 O2 → H2O + NADP+ in the cytosol. Mehler reaction (EC 1.6.3.2), encoded by WP_055274813.1.
Subsystem: Photosynthesis

- H+ + Nicotinate + 5-Phospho-alpha-D-ribose 1-diphosphate → Nicotinate D-ribonucleotide + Diphosphate in the cytosol. NAPRTase (EC 2.4.2.11), encoded by WP_055276566.1.
Subsystem: Nicotinate and nicotinamide metabolism

- NADH + 2 Nitric oxide + 2 O2 → H+ + NAD+ + 2 Nitrate in the cytosol. Nitric oxide dioxygenase (EC 1.14.12.17), encoded by WP_055242694.1.
- NADPH + 2 Nitric oxide + 2 O2 → H+ + NADP+ + 2 Nitrate in the cytosol. Nitric oxide dioxygenase (EC 1.14.12.17), encoded by WP_055242694.1.
Subsystem: Nitrogen metabolism

- ATP + H2O → ADP + H+ + Phosphate in the cytosol. Nucleoside-triphosphatase (ATP) (EC 3.6.4.9), encoded by WP_055242125.1 or WP_055242410.1 or WP_055244835.1.
- ATP + H2O → ADP + H+ + Phosphate in the cytosol. ATP maintenance requirement (EC 3.6.1.15, 3.6.1.3, 3.6.1.5), spontaneous (no gene).
Subsystem: Biomass and maintenance functions

- 5 H+ + Nitrite + 2 Ferredoxin (reduced form 4:2) → H2O + 2 Ferredoxin (oxidized form 4:2) + Hydroxylamine in the cytosol. Nitrite Reductase (hydroxylamine forming), no gene assigned.
Subsystem: Nitrate Reduction Pathway

- Glyceraldehyde 3-phosphate + L-Glutamine + Alpha-D-Ribose 5-phosphate → L-Glutamate + H+ + 3 H2O + Phosphate + Pyridoxal 5'-phosphate in the cytosol. Pyridoxal-5-phosphate synthase, encoded by WP_055276059.1 and WP_055276061.1.
- N2-Acetyl-L-ornithine + L-Glutamate ⇌ N-Acetyl-L-glutamate + Ornithine in the cytosol. Ornithine transacetylase (EC 2.3.1.35), encoded by WP_055275246.1.
Subsystem: Amino Acid Metabolism

- H2 + O2 + Phenylacetyl-CoA → 1,2-Dihydroxy-1,2-dihydrophenylacetyl-CoA in the cytosol. Phenylacetyl-CoA oxygenase/reductase, no gene assigned.
Subsystem: Phenylalanine metabolism

- ATP + Diphosphate → ADP + Inorganic triphosphate in the cytosol. Polyphosphate kinase, encoded by WP_055275111.1.
Subsystem: Respiration

- D-4'-Phosphopantothenate + CTP + L-Cysteine → N-((R)-4-Phosphopantothenoyl)-L-cysteine + CDP + H+ + Phosphate in the cytosol. Phosphopantothenate-cysteine ligase (EC 6.3.2.5), encoded by WP_055275960.1.
Subsystem: Vitamins and Cofactor Biosynthesis

- ATP + Alpha-D-Ribose 5-phosphate ⇌ AMP + H+ + 5-Phospho-alpha-D-ribose 1-diphosphate in the cytosol. Phosphoribosylpyrophosphate synthetase (EC 2.7.6.1), encoded by WP_055242944.1.
Subsystem: Histidine metabolism

- 399 H2O + Pullulan (n=1200 repeat units, alpha-1,4 and alph-1,6 bounds) → 400 Maltotriose in the extracellular space. Pullulane hydrolysis by alpha-1,6 pullulanase and ?, encoded by WP_055276634.1.
Subsystem: Starch metabolism

- H2O + Raffinose → D-Fructose + Melibiose in the cytosol. Raffinose hydrolyzing enzyme (EC 3.2.1.26), encoded by WP_055274744.1 or WP_055275422.1 or WP_055275675.1.
Subsystem: Raffinose Metabolism

- H2O + Raffinose → D-Fructose + Melibiose in the periplasm. Raffinose hydrolase (EC 3.2.1.26), encoded by WP_055275422.1.
Subsystem: Alternate Carbon source

- H+ [extracellular space] + Ribitol [extracellular space] → H+ [cytosol] + Ribitol [cytosol]. Ribitol transport in via proton symporter, no gene assigned.
- NAD+ + Ribitol ⇌ H+ + NADH + D-Ribulose in the cytosol. Ribitol dehydrogenase (EC 1.1.1.56), no gene assigned.
Subsystem: Pentose and glucuronate interconversions

- Glyoxylate + L-Serine ⇌ Glycine + Hydroxypyruvate in the cytosol. Serine-glyoxilate aminotransferase (EC 2.6.1.45), encoded by WP_055276702.1.
Subsystem: Glyoxylate and dicarboxylate metabolism

- H+ + NADPH + Succinyl-CoA ⇌ CoA + NADP+ + Succinic semialdehyde in the cytosol. Succinyl-coA reductase (NADPH) (EC 1.2.1.76), no gene assigned.
Subsystem: Oxidoreduction of electron transfer metabolites

- 5 H+ + 3 NADPH + Sulfite → 3 H2O + Hydrogen sulfide + 3 NADP+ in the cytosol. Sulfite reductase (NADPH2) (EC 1.8.1.2), no gene assigned.
Subsystem: Sulfur metabolism

- DTDP-L-rhamnose + NADP+ ⇌ DTDP-4-dehydro-6-deoxy-L-mannose + H+ + NADPH in the cytosol. DTDP-4-dehydrorhamnose reductase (EC 1.1.1.133), no gene assigned.
Subsystem: Lipopolysaccharide biosynthesis

- Hydrogen peroxide + Reduced thioredoxin → 2 H2O + Oxidized thioredoxin in the cytosol. Hydrogen peroxide reductase (thioredoxin) (EC 1.11.1.16), encoded by WP_055242143.1 and WP_055244841.1.
Subsystem: Cofactor and Prosthetic Group Metabolism

- L-Threonine → Acetaldehyde + Glycine in the cytosol. Threonine aldolase (EC 4.1.2.5), encoded by WP_055242139.1.
Subsystem: Glycine, serine, alanine, and threonine metabolism

- 2-Oxoglutarate + L-Tryptophan ⇌ L-Glutamate + Indolepyruvate in the cytosol. Tryptophan transaminase (EC 2.6.1.27), encoded by WP_055275759.1.
Subsystem: Tryptophan metabolism